Pathway: RNA degradation - Actinobacillus suis H91-0380
KEGG pathway asi03018
Organism: Actinobacillus suis H91-0380 (Prokaryotes > Bacteria > other Gammaproteobacteria > Actinobacillus)
Derived from the reference map by orthology, which does not show that the pathway is active here.
Class: Genetic Information Processing > Folding, sorting and degradation

The correct processing, quality control and turnover of cellular RNA molecules are critical to many aspects in the expression of genetic information. In eukaryotes, two major pathways of mRNA decay exist and both pathways are initiated by poly(A) shortening of the mRNA. In the 5' to 3' pathway, this is followed by decapping which then permits the 5' to 3' exonucleolytic degradation of transcripts. In the 3' to 5' pathway, the exosome, a large multisubunit complex, plays a key role. The exosome exists in archaeal cells, too. In bacteria, endoribonuclease E, a key enzyme involved in RNA decay and processing, organizes a protein complex called degradosome. RNase E or R interacts with the phosphate-dependent exoribonuclease polynucleotide phosphorylase, DEAD-box helicases, and additional factors in the RNA-degrading complex.

## Genes
- ASU2_07980: RNA pyrophosphohydrolase [K08311; EC 3.6.1.-]
- ASU2_10460: ribonuclease E [K08300; EC 3.1.26.12]
- ASU2_04290: ATP-dependent RNA helicase RhlB [K03732; EC 5.6.2.7]
- eno (ASU2_05910): enolase [K01689; EC 4.2.1.11]
- ASU2_04200: polynucleotide phosphorylase/polyadenylase [K00962; EC 2.7.7.8]
- ASU2_10770: ribonuclease R [K12573; EC 3.1.13.1]
- ASU2_04210: cold-shock DEAD box protein A-like protein [K05592; EC 5.6.2.7]
- ASU2_05930: ATP-dependent DNA helicase RecQ [K03654; EC 5.6.2.4]
- rho (ASU2_01275): transcription termination factor Rho [K03628]
- ASU2_05965: 6-phosphofructokinase [K00850; EC 2.7.1.11]
- dnaK (ASU2_08070): molecular chaperone DnaK [K04043]
- groEL (ASU2_05575): chaperonin GroEL [K04077; EC 5.6.1.7]
- hfq (ASU2_07395): RNA-binding protein Hfq [K03666]
- ASU2_01005: polyA polymerase [K00970; EC 2.7.7.19]
